Inositol phosphate metabolism in Mycobacterium avium subsp avium ATCC 25291
Subsystem of AGORA2 Mycobacterium avium subsp avium ATCC 25291, a genome-scale metabolic model of Mycobacterium avium subsp avium ATCC 25291, version 2.01. It holds 4 reactions and 2 genes.
Reactions are grouped by the subsystem they have in other AGORA2 strains.

- 1D-myo-inositol 1-phosphate(2-) <-> D-Glucose 6-phosphate in the cytoplasm. Myo-inositol-1-phosphate isomerase (EC 5.5.1.4), encoded by g.2261.peg.4581.
- H2O + 1D-myo-inositol 1-phosphate(2-) -> myo-inositol + phosphate in the cytoplasm. Myo-Inositol 1-Phosphatase (EC 3.1.3.25), encoded by g.2261.peg.2853.
- H2O + 1D-myo-inositol 3-phosphate(2-) -> myo-inositol + phosphate in the cytoplasm. Myo-Inositol 3-Phosphatase (EC 3.1.3.25), encoded by g.2261.peg.2853.
- H2O + 1D-myo-inositol 4-phosphate(2-) -> myo-inositol + phosphate in the cytoplasm. Myo-Inositol 4-Phosphatase (EC 3.1.3.25), encoded by g.2261.peg.2853.